# Biosynthesis of nucleotide sugars - Acidianus sp. HS-5
KEGG pathway acih01250
Organism: Acidianus sp. HS-5 (Prokaryotes > Archaea > Thermoproteota > Acidianus)
Derived from the reference map by orthology, which does not show that the pathway is active here.
Class: Pathway map

UDP-GalNAc biosynthesis, Fru-6P => UDP-GalNAc (module M01002, complete in this genome)
(1) D-Fructose 6-phosphate => D-Glucosamine 6-phosphate. L-Glutamine + D-Fructose 6-phosphate <=> L-Glutamate + D-Glucosamine 6-phosphate (R00768, EC 2.6.1.16). Catalysed by glutamine---fructose-6-phosphate transaminase (isomerizing): HS5_00150.
(2) D-Glucosamine 6-phosphate <=> D-Galactosamine 6-phosphate (R12220, EC 5.1.3.42). Catalysed by D-glucosamine-6-phosphate 4-epimerase: HS5_18560.
(3) D-Galactosamine 6-phosphate <=> alpha-D-Galactosamine 1-phosphate (R12221, EC 5.4.2.13). Catalysed by phosphogalactosamine/phosphoglucosamine mutase: HS5_20050.
(4) alpha-D-Galactosamine 1-phosphate => N-Acetyl-alpha-D-galactosamine 1-phosphate. Acetyl-CoA + alpha-D-Galactosamine 1-phosphate <=> CoA + N-Acetyl-alpha-D-galactosamine 1-phosphate (R12242, EC 2.3.1.276). Catalysed by UDP-N-acetylglucosamine diphosphorylase / glucose-1-phosphate thymidylyltransferase / UDP-N-acetylgalactosamine diphosphorylase / glucosamine-1-phosphate N-acetyltransferase / galactosamine-1-phosphate N-acetyltransferase: HS5_21960.
(5) N-Acetyl-alpha-D-galactosamine 1-phosphate => UDP-N-acetyl-D-galactosamine. UTP + N-Acetyl-alpha-D-galactosamine 1-phosphate <=> Diphosphate + UDP-N-acetyl-D-galactosamine (R10183, EC 2.7.7.83). Catalysed by UDP-N-acetylglucosamine diphosphorylase / glucose-1-phosphate thymidylyltransferase / UDP-N-acetylgalactosamine diphosphorylase / glucosamine-1-phosphate N-acetyltransferase / galactosamine-1-phosphate N-acetyltransferase: HS5_21960.

dTDP-L-Rha biosynthesis, Glc-1P => dTDP-L-Rha (module M00793, complete in this genome)
(1) D-Glucose 1-phosphate => dTDP-glucose. dTTP + D-Glucose 1-phosphate <=> Diphosphate + dTDP-glucose (R02328, EC 2.7.7.24). Catalysed by glucose-1-phosphate thymidylyltransferase: HS5_00140, HS5_02750; UDP-N-acetylglucosamine diphosphorylase / glucose-1-phosphate thymidylyltransferase / UDP-N-acetylgalactosamine diphosphorylase / glucosamine-1-phosphate N-acetyltransferase / galactosamine-1-phosphate N-acetyltransferase: HS5_21960.
(2) dTDP-glucose => dTDP-4-oxo-6-deoxy-D-glucose. dTDP-glucose <=> dTDP-4-oxo-6-deoxy-D-glucose + H2O (R06513, EC 4.2.1.46). Catalysed by dTDP-glucose 4,6-dehydratase: HS5_02740.
(3) dTDP-4-oxo-6-deoxy-D-glucose <=> dTDP-4-dehydro-beta-L-rhamnose (R06514, EC 5.1.3.13). Catalysed by dTDP-4-dehydrorhamnose 3,5-epimerase: HS5_02770.
(4) dTDP-4-dehydro-beta-L-rhamnose => dTDP-L-rhamnose. dTDP-L-rhamnose + NADP+ <=> dTDP-4-dehydro-beta-L-rhamnose + NADPH + H+ (R02777, EC 1.1.1.133). Catalysed by dTDP-4-dehydrorhamnose reductase: HS5_02760, HS5_13830.

UDP-GlcNAc biosynthesis, prokaryotes, Fru-6P => UDP-GlcNAc (module M00909, complete in this genome)
(1) D-Fructose 6-phosphate => D-Glucosamine 6-phosphate. Reaction R00768 (HS5_00150), as in step 1 of module M01002.
(2) D-Glucosamine 6-phosphate => alpha-D-Glucosamine 1-phosphate. alpha-D-Glucosamine 1-phosphate <=> D-Glucosamine 6-phosphate (R02060, EC 5.4.2.10). Catalysed by phosphogalactosamine/phosphoglucosamine mutase: HS5_20050.
(3) alpha-D-Glucosamine 1-phosphate => N-Acetyl-alpha-D-glucosamine 1-phosphate. Acetyl-CoA + alpha-D-Glucosamine 1-phosphate <=> CoA + N-Acetyl-alpha-D-glucosamine 1-phosphate (R05332, EC 2.3.1.157). Catalysed by UDP-N-acetylglucosamine diphosphorylase / glucose-1-phosphate thymidylyltransferase / UDP-N-acetylgalactosamine diphosphorylase / glucosamine-1-phosphate N-acetyltransferase / galactosamine-1-phosphate N-acetyltransferase: HS5_21960.
(4) N-Acetyl-alpha-D-glucosamine 1-phosphate => UDP-N-acetyl-alpha-D-glucosamine. UTP + N-Acetyl-alpha-D-glucosamine 1-phosphate <=> Diphosphate + UDP-N-acetyl-alpha-D-glucosamine (R00416, EC 2.7.7.23). Catalysed by UDP-N-acetylglucosamine diphosphorylase / glucose-1-phosphate thymidylyltransferase / UDP-N-acetylgalactosamine diphosphorylase / glucosamine-1-phosphate N-acetyltransferase / galactosamine-1-phosphate N-acetyltransferase: HS5_21960.

GDP-Man biosynthesis, Fru-6P => GDP-Man (module M01000, complete in this genome)
(1) D-Fructose 6-phosphate <=> D-Mannose 6-phosphate. D-Mannose 6-phosphate <=> D-Fructose 6-phosphate (R00772, EC 5.3.1.8). Catalysed by glucose/mannose-6-phosphate isomerase: HS5_18560.
(2) D-Mannose 6-phosphate <=> D-Mannose 1-phosphate (R01818, EC 5.4.2.8). Catalysed by phosphomannomutase / phosphoglucomutase: HS5_20050.
(3) D-Mannose 1-phosphate => GDP-mannose. GTP + D-Mannose 1-phosphate <=> Diphosphate + GDP-mannose (R00885, EC 2.7.7.13). Catalysed by mannose-1-phosphate guanylyltransferase: HS5_25990.

Further reactions
  alpha-D-Glucose 6-phosphate => D-Glucose 1-phosphate. D-Glucose 1-phosphate <=> alpha-D-Glucose 6-phosphate (R00959, EC 5.4.2.2). Catalysed by phosphomannomutase / phosphoglucomutase: HS5_20050.
  N-Acetyl-D-glucosamine => N-Acetyl-D-glucosamine 6-phosphate. ATP + N-Acetyl-D-glucosamine <=> ADP + N-Acetyl-D-glucosamine 6-phosphate (R01201, EC 2.7.1.59). Catalysed by N-acetylglucosamine kinase: HS5_08720.
  UDP-glucose <=> UDP-alpha-D-galactose (R00291, EC 5.1.3.2). Catalysed by UDP-glucose 4-epimerase: HS5_08860.
  alpha-D-Glucose 6-phosphate <=> D-Fructose 6-phosphate (R13199, EC 5.3.1.9). Catalysed by glucose/mannose-6-phosphate isomerase: HS5_18560.
  UDP-glucose => UDP-6-sulfoquinovose. UDP-glucose + Sulfite <=> UDP-6-sulfoquinovose + H2O (R05775, EC 3.13.1.1). Catalysed by UDP-sulfoquinovose synthase: HS5_24730.

Modules complete in this genome
  dTDP-L-Rha biosynthesis, Glc-1P => dTDP-L-Rha (M00793)
  UDP-GlcNAc biosynthesis, prokaryotes, Fru-6P => UDP-GlcNAc (M00909)
  UDP-GalNAc biosynthesis, Fru-6P => UDP-GalNAc (M01002)
  GDP-Man biosynthesis, Fru-6P => GDP-Man (M01000)
